Cell wall biosynthesis in Ruminococcaceae nov ERR1022452
Subsystem of AGORA2 Ruminococcaceae nov ERR1022452, a genome-scale metabolic model of Ruminococcaceae nov ERR1022452, version 2.01. It holds 27 reactions and 18 genes.

- N-Acetyl-beta-D-mannosaminyl-1,4-N-acetyl-D- glucosaminyldiphosphoundecaprenol + 45 CDPglycerol <=> 45 CMP + 45 proton + Prenol-45n teichoic acid in the cytosol. CDP-glycerol polyglycerophosphate glycerophosphotransferase, no gene assigned.
- 45 D-alanine + 45 ATP + Prenol-45n teichoic acid => 45 AMP + 45 Water + 45 Diphosphate + Prenol-45n teichoic acid-alanine substituted in the cytosol. D-alanine-polyphosphoribitol ligase, no gene assigned.
- Peptidoglycan polymer (n-1 subunits) + Prenol-45n teichoic acid-alanine substituted <=> glycerol teichoic acid (n=45), linked, D-ala substituted + Undecaprenyl phosphate in the cytosol. Teichoic acid D-alanine substituted export, encoded by unknown gene and ERR1022452.contigs.RAST.CDS.2468.
- UDP-N-acetyl-alpha-D-glucosamine(2-) + Undecaprenyl phosphate => UMP + Undecaprenyl diphospho N-acetyl-glucosamine in the cytosol. UDP-N-acetylglucosamine:undecaprenylphosphate N-acetylglucosamine -1-phosphate transferase (EC 2.7.8.33), no gene assigned.
- Water + 30 UDP-N-acetyl-D-galactosamine(2-) + 30 UDPglucose <=> minor teichoic acid (acetylgalactosamine glucose phosphate, n=30) + 30 UDP + 30 UMP in the cytosol. Minor teichoic acid synthesis (n=30), no gene assigned.
- UDP-N-acetylmuramoyl-L-alanyl-gamma-D-glutamyl-L-lysyl-D-alanyl-D-alanine + Undecaprenyl phosphate => Undecaprenyl-diphospho-N-acetylmuramoyl-L-alanyl-gamma-D-glutamyl-L-lysyl-D-alanyl-D-alanine + UMP in the cytosol. phospho-N-acetylmuramoyl-pentapeptide-transferase (gamma-glutamate) (EC 2.7.8.13), encoded by ERR1022452.contigs.RAST.CDS.2720.
- Undecaprenyl-diphospho-N-acetylmuramoyl-L-alanyl-gamma-D-glutamyl-L-lysyl-D-alanyl-D-alanine + UDP-N-acetyl-alpha-D-glucosamine(2-) => proton + Undecaprenyl-diphospho-N-acetylmuramoyl-(N-acetylglucosamine)-L-alanyl-gamma-D-glutamyl-L-lysyl-D-alanyl-D-alanine + UDP in the cytosol. UDP-N-acetylglucosamine-N-acetylmuramyl-(pentapeptide)pyrophosphoryl-undecaprenol N-acetylglucosamine transferase (EC 2.4.1.227), encoded by ERR1022452.contigs.RAST.CDS.2722.
- Undecaprenyl phosphate + UDP-N-acetylmuramoyl-L-alanyl-D-glutamyl-meso-2,6-diaminopimeloyl-D-alanyl-D-alanine => Undecaprenyl-diphospho-N-acetylmuramoyl-L-alanyl-D-glutamyl-meso-2,6-diaminopimeloyl-D-alanyl-D-alanine + UMP in the cytosol. phospho-N-acetylmuramoyl-pentapeptide-transferase (meso-2,6-diaminopimelate) (EC 2.7.8.13), encoded by ERR1022452.contigs.RAST.CDS.2720.
- UDP-N-acetyl-alpha-D-glucosamine(2-) + Undecaprenyl-diphospho-N-acetylmuramoyl-L-alanyl-D-glutamyl-meso-2,6-diaminopimeloyl-D-alanyl-D-alanine => proton + Undecaprenyl-diphospho-N-acetylmuramoyl-(N-acetylglucosamine)-L-ala-D-glu-meso-2,6-diaminopimeloyl-D-ala-D-ala + UDP in the cytosol. UDP-N-acetylglucosamine-N-acetylmuramyl-(pentapeptide)pyrophosphoryl-undecaprenol N-acetylglucosamine transferase (EC 2.4.1.227), encoded by ERR1022452.contigs.RAST.CDS.2722.
- Peptidoglycan polymer (n-1 subunits) + proton + Undecaprenyl-diphospho-N-acetylmuramoyl-(N-acetylglucosamine)-L-ala-D-glu-meso-2,6-diaminopimeloyl-D-ala-D-ala => Peptidoglycan polymer (n subunits) + Carbon dioxide + Undecaprenyl diphosphate in the cytosol. Peptidoglycan subunit synthesis, encoded by ERR1022452.contigs.RAST.CDS.2378.
- Water + Undecaprenyl diphosphate => proton + hydrogenphosphate + Undecaprenyl phosphate in the cytosol. undecaprenyl-diphosphatase (EC 3.6.1.27), encoded by ERR1022452.contigs.RAST.CDS.1992.
- Peptidoglycan polymer (n-1 subunits) + Prenol-45n teichoic acid-glucose substituted <=> glycerol teichoic acid (n=45), linked, glucose substituted + Undecaprenyl phosphate in the cytosol. Teichoic acid glucose substituted export, encoded by ERR1022452.contigs.RAST.CDS.2468 and unknown gene.
- Peptidoglycan polymer (n-1 subunits) + Prenol-45n teichoic acid <=> glycerol teichoic acid (n=45), linked, unsubstituted + Undecaprenyl phosphate in the cytosol. Teichoic acid unsubstituted export, encoded by ERR1022452.contigs.RAST.CDS.2468 and unknown gene.
- Prenol-45n teichoic acid + 45 UDPglucose <=> 45 proton + Prenol-45n teichoic acid-glucose substituted + 45 UDP in the cytosol. Polyglycerol-phosphate alpha-glucosyltransferase, no gene assigned.
- Ethanolamine => Acetaldehyde + Ammonium in the cytosol. Ethanolamine ammonia-lyase (EC 4.3.1.7), encoded by ERR1022452.contigs.RAST.CDS.1736 or ERR1022452.contigs.RAST.CDS.1737.
- Acetyl-CoA + D-Glucosamine 1-phosphate => N-Acetyl-D-glucosamine 1-phosphate + Coenzyme A + proton in the cytosol. glucosamine-1-phosphate N-acetyltransferase (EC 2.3.1.157), encoded by ERR1022452.contigs.RAST.CDS.757 and ERR1022452.contigs.RAST.CDS.757.
- Glycerol 3-phosphate + fa6coa,Iso-C16:0 CoA Isohexadecanoyl-CoA <=> 1-hexadecanoyl-sn-glycerol 3-phosphate + Coenzyme A in the cytosol. Hexadecanoyl(palmitoyl)-glycerol-3-phosphate O-acyltransferase, encoded by ERR1022452.contigs.RAST.CDS.271 and ERR1022452.contigs.RAST.CDS.1795.
- D-Glucosamine 1-phosphate <=> D-Glucosamine 6-phosphate in the cytosol. phosphoglucosamine mutase (EC 5.4.2.10), encoded by ERR1022452.contigs.RAST.CDS.1159 or ERR1022452.contigs.RAST.CDS.308.
- Glycerol 3-phosphate + Stearoyl-CoA (n-C18:0CoA) => 1-octadecanoyl-sn-glycerol 3-phosphate + Coenzyme A in the cytosol. Stearoyl-glycerol-3-phosphate O-acyltransferase, encoded by ERR1022452.contigs.RAST.CDS.1795 and ERR1022452.contigs.RAST.CDS.271.
- Glycerol 3-phosphate + Tetradecanoyl-CoA (n-C14:0CoA) <=> 1-tetradecanoyl-sn-glycerol 3-phosphate + Coenzyme A in the cytosol. Tetradecanoyl-CoA(myristoyl)-glycerol-3-phosphate O-acyltransferase, encoded by ERR1022452.contigs.RAST.CDS.271 and ERR1022452.contigs.RAST.CDS.1795.
- dTDP-4-dehydro-6-deoxy-alpha-D-glucose(2-) => dTDP-4-dehydro-6-deoxy-L-mannose(2-) in the cytosol. DTDP-4-Dehydrorhamnose 3, 5-Epimerase (EC 5.1.3.13), encoded by ERR1022452.contigs.RAST.CDS.2466.
- proton + Nicotinamide adenine dinucleotide phosphate - reduced + UDP-N-acetyl-3-O-(1-carboxyvinyl)-D-glucosamine => Nicotinamide adenine dinucleotide phosphate + UDP-N-acetylmuramate in the cytosol. UDP-N-acetylenolpyruvoylglucosamine reductase (EC 1.1.1.158), encoded by ERR1022452.contigs.RAST.CDS.428.
- L-alanine + ATP + UDP-N-acetylmuramate => ADP + proton + hydrogenphosphate + UDP-N-acetylmuramoyl-L-alanine in the cytosol. UDP-N-acetylmuramoyl-L-alanine synthetase (EC 6.3.2.8), encoded by ERR1022452.contigs.RAST.CDS.1775.
- ATP + D-Glutamate + UDP-N-acetylmuramoyl-L-alanine => ADP + proton + hydrogenphosphate + UDP-N-acetylmuramoyl-L-alanyl-D-glutamate in the cytosol. UDP-N-acetylmuramoyl-L-alanyl-D-glutamate synthetase (EC 6.3.2.9), encoded by ERR1022452.contigs.RAST.CDS.2278.
- meso-2,6-Diaminoheptanedioate + ATP + UDP-N-acetylmuramoyl-L-alanyl-D-glutamate => ADP + proton + hydrogenphosphate + UDP-N-acetylmuramoyl-L-alanyl-D-gamma-glutamyl-meso-2,6-diaminopimelate in the cytosol. UDP-N-acetylmuramoyl-L-alanyl-D-glutamyl-meso-2,6-diaminopimelate synthetase (EC 6.3.2.13), encoded by ERR1022452.contigs.RAST.CDS.2719.
- D-Alanyl-D-alanine + ATP + UDP-N-acetylmuramoyl-L-alanyl-D-gamma-glutamyl-meso-2,6-diaminopimelate => ADP + proton + hydrogenphosphate + UDP-N-acetylmuramoyl-L-alanyl-D-glutamyl-meso-2,6-diaminopimeloyl-D-alanyl-D-alanine in the cytosol. UDP-N-acetylmuramoyl-L-alanyl-D-glutamyl-meso-2,6-diaminopimeloyl-D-alanyl-D-alanine synthetase (EC 6.3.2.15), no gene assigned.
- Farnesyl diphosphate + 8 Isopentenyl diphosphate => 8 Diphosphate + Undecaprenyl diphosphate in the cytosol. Undecaprenyl diphosphate synthase (EC 2.5.1.31), encoded by ERR1022452.contigs.RAST.CDS.2612.

Genes: ERR1022452.contigs.RAST.CDS.1736, ERR1022452.contigs.RAST.CDS.1737, ERR1022452.contigs.RAST.CDS.757, ERR1022452.contigs.RAST.CDS.271, ERR1022452.contigs.RAST.CDS.1795, ERR1022452.contigs.RAST.CDS.2720, ERR1022452.contigs.RAST.CDS.2378, ERR1022452.contigs.RAST.CDS.1159, ERR1022452.contigs.RAST.CDS.308, ERR1022452.contigs.RAST.CDS.2466, ERR1022452.contigs.RAST.CDS.2468, ERR1022452.contigs.RAST.CDS.2719, ERR1022452.contigs.RAST.CDS.2722, ERR1022452.contigs.RAST.CDS.2278, ERR1022452.contigs.RAST.CDS.1775, ERR1022452.contigs.RAST.CDS.428, ERR1022452.contigs.RAST.CDS.1992, ERR1022452.contigs.RAST.CDS.2612